Cardiolipin Biosynthesis CL(a-13:0/i-17:0/i-13:0/i-16:0) (SMP0047004, PW047910)

Organism: Homo sapiens
Category: Disease

Summary:
Cardiolipin (CL) is an important component of the inner mitochondrial membrane where it constitutes about 20% of the total lipid composition. It is essential for the optimal function of numerous enzymes that are involved in mitochondrial energy metabolism. (Wikipedia) Cardiolipin biosynthesis occurs mainly in the mitochondria, but there also exists an alternative synthesis route for CDP-diacylglycerol that takes place in the endoplasmic reticulum. This second route may supplement this pathway. All membrane-localized enzymes are coloured dark green in the image. First, dihydroxyacetone phosphate (or glycerone phosphate) from glycolysis is used by the cytosolic enzyme glycerol-3-phosphate dehydrogenase [NAD(+)] to synthesize sn-glycerol 3-phosphate. Second, the mitochondrial outer membrane enzyme glycerol-3-phosphate acyltransferase esterifies an acyl-group to the sn-1 position of sn-glycerol 3-phosphate to form 1-acyl-sn-glycerol 3-phosphate (lysophosphatidic acid or LPA). Third, the enzyme 1-acyl-sn-glycerol-3-phosphate acyltransferase converts LPA into phosphatidic acid (PA or 1,2-diacyl-sn-glycerol 3-phosphate) by esterifying an acyl-group to the sn-2 position of the glycerol backbone. PA is then transferred to the inner mitochondrial membrane to continue cardiolipin synthesis. Fourth, magnesium-dependent phosphatidate cytidylyltransferase catalyzes the conversion of PA into CDP-diacylglycerol. Fifth, CDP-diacylglycerol--glycerol-3-phosphate 3-phosphatidyltransferase synthesizes phosphatidylglycerophosphate (PGP). Sixth, phosphatidylglycerophosphatase and protein-tyrosine phosphatase dephosphorylates PGP to form phosphatidylglycerol (PG). Last, cardiolipin synthase catalyzes the synthesis of cardiolipin by transferring a phosphatidyl group from a second CDP-diacylglycerol to PG. It requires a divalent metal cation cofactor. Newly synthesized cardiolipins undergo remodeling, a process carried out by the enzyme tafazzin. A mutated tafazzin gene disrupts this post-synthetic remodeling and causes Barth syndrome (BTHS), an X-linked human disease (PMID: 16973164). BTHS patients seem to lack acyl specificity and consequently, many potential cardiolipin species can exist (PMID: 16226238).

Proteins:
Phosphatidate cytidylyltransferase 2 (CDS2, O95674); Cardiolipin synthase (CRLS1, Q9UJA2); CDP-diacylglycerol--glycerol-3-phosphate 3-phosphatidyltransferase, mitochondrial (PGS1, Q32NB8); Glycerol-3-phosphate acyltransferase 1, mitochondrial (GPAM, Q9HCL2); Glycerol-3-phosphate dehydrogenase [NAD(+)], cytoplasmic (GPD1, P21695); Phosphatidylglycerophosphatase and protein-tyrosine phosphatase 1 (PTPMT1, Q8WUK0); 1-acyl-sn-glycerol-3-phosphate acyltransferase epsilon (AGPAT5, Q9NUQ2)

Metabolites:
Anteisotridecanoyl-CoA; CDP-DG(a-13:0/i-17:0); CDP-DG(i-13:0/i-16:0); CL(a-13:0/i-17:0/i-13:0/i-16:0); Coenzyme A; Cytidine monophosphate; Cytidine triphosphate; Dihydroxyacetone phosphate; Glycerol 3-phosphate; Hydrogen Ion; Isoheptadecanoyl-CoA; LPA(a-13:0/0:0); NAD; NADH; PA(a-13:0/i-17:0); PG(a-13:0/i-17:0); PGP(a-13:0/i-17:0); Phosphate; Pyrophosphate; Water

Steps:
1. NADH + Dihydroxyacetone phosphate + Hydrogen Ion => NAD + Glycerol 3-phosphate; catalyst: Glycerol-3-phosphate dehydrogenase [NAD(+)], cytoplasmic (GPD1)
2. Anteisotridecanoyl-CoA + Glycerol 3-phosphate => Coenzyme A + LPA(a-13:0/0:0); catalyst: Glycerol-3-phosphate acyltransferase 1, mitochondrial (GPAM)
3. Isoheptadecanoyl-CoA + LPA(a-13:0/0:0) => Coenzyme A + PA(a-13:0/i-17:0); catalyst: 1-acyl-sn-glycerol-3-phosphate acyltransferase epsilon (AGPAT5)
4. Cytidine triphosphate + PA(a-13:0/i-17:0) => CDP-DG(a-13:0/i-17:0) + Pyrophosphate; catalyst: Phosphatidate cytidylyltransferase 2 (CDS2); EC 2.7.7.41
5. CDP-DG(a-13:0/i-17:0) + Glycerol 3-phosphate => Cytidine monophosphate + PGP(a-13:0/i-17:0); catalyst: CDP-diacylglycerol--glycerol-3-phosphate 3-phosphatidyltransferase, mitochondrial (PGS1); EC 2.7.8.5
6. Water + PGP(a-13:0/i-17:0) => Phosphate + PG(a-13:0/i-17:0); catalyst: Phosphatidylglycerophosphatase and protein-tyrosine phosphatase 1 (PTPMT1)
7. CDP-DG(i-13:0/i-16:0) + PG(a-13:0/i-17:0) => Cytidine monophosphate + CL(a-13:0/i-17:0/i-13:0/i-16:0); catalyst: Cardiolipin synthase (CRLS1)

Linked pathways:
Glycolysis via Dihydroxyacetone phosphate

References:
PMID 16678169, PMID 21173190, PMID 22409430, PMID 18238778, PMID 16460752, PMID 24549054, PMID 7772607, PMID 14702039, PMID 17974005